One subsystem of filtered-Reactions.tbl (DriesClose/Validation-PaRMMoSaHN), a genome-scale metabolic model of an organism or community that the file does not name: 3 reactions and 1 gene.

reaction | equation | compartment | EC | gene rule | PMID
L-Leucine:2-oxoglutarate aminotransferase | 2-Oxoglutarate + L-Leucine ⇌ L-Glutamate + 4MOP | cytosol | 2.6.1.42 | BCPNCO_07695 | -
L-Valine:2-oxoglutarate aminotransferase | 2-Oxoglutarate + L-Valine ⇌ L-Glutamate + 3-Methyl-2-oxobutanoate | cytosol | 2.6.1.42 | BCPNCO_07695 | -
L-Isoleucine:2-oxoglutarate aminotransferase | 2-Oxoglutarate + L-Isoleucine ⇌ L-Glutamate + 3MOP | cytosol | 2.6.1.42 | BCPNCO_07695 | -

Subsystem: L-leucine degradation IV (Stickland reaction)